Triacylglycerol Degradation TG(20:1(11Z)/18:0/18:2(9Z,12Z)) (SMP0013633, PW014497)

Organism: Arabidopsis thaliana
Category: Metabolite Pathway / Metabolic

Reactions and transport
1. Water + TG(20:1(11Z)/18:0/18:2(9Z,12Z)) => Linoleic acid + Hydrogen Ion + DG(20:1(11Z)/18:0/0:0); enzyme: triacylglycerol lipase (SDP1); EC 3.1.1.3
2. Water + DG(20:1(11Z)/18:0/0:0) => Hydrogen Ion + MG(0:0/18:0/0:0) + 11Z-Eicosenoic acid; enzyme: diglyceride lipase (?); EC 3.1.1.34/3.1.1.79
3. MG(0:0/18:0/0:0) => MG(18:0/0:0/0:0); spontaneous
4. Water + MG(18:0/0:0/0:0) => Glycerol + Stearic acid + Hydrogen Ion; enzyme: acylhydrolase (DSEL); EC 3.1.1.23
5. Glycerol + Adenosine triphosphate <=> Adenosine diphosphate + Hydrogen Ion + Glycerol 3-phosphate; enzyme: glycerol kinase (NHO1); EC 2.7.1.30
6. Transport: Glycerol 3-phosphate [Cytosol] => Glycerol 3-phosphate [Mitochondrial Inner Membrane]; transporter: glycerol 3-phosphate transporter (?)
7. Glycerol 3-phosphate + an electron-transfer quinone => Glycerone phosphate + electron-transfer quinol; enzyme: glycerol-3-phosphate dehydrogenase (SDP6); EC 1.1.5.3

Linked pathways
diacylglycerol and triacylglycerol biosynthesis via TG(20:1(11Z)/18:0/18:2(9Z,12Z))

Proteins
glycerol kinase (NHO1, Q9M8L4); acylhydrolase (DSEL, O49523); glycerol 3-phosphate transporter (?, Z0Z000); glycerol-3-phosphate dehydrogenase (SDP6, Q9SS48); diglyceride lipase (?, Z0Z000); triacylglycerol lipase (SDP1, Q9LZA6)

Metabolites
11Z-Eicosenoic acid; Adenosine diphosphate; Adenosine triphosphate; DG(20:1(11Z)/18:0/0:0); Glycerol; Glycerol 3-phosphate; Glycerone phosphate; Hydrogen Ion; Linoleic acid; MG(0:0/18:0/0:0); MG(18:0/0:0/0:0); Stearic acid; TG(20:1(11Z)/18:0/18:2(9Z,12Z)); Water; an electron-transfer quinone; electron-transfer quinol

Summary
In higher plants, the primary seed storage reserve is triacylglycerol rather than carbohydrates. Thus, triacylglycerol degradation is an important pathway from which plants obtain energy for growth. First, triacylglycerol lipase, an enzyme localized to the oil body (storage vacuole) membrane, catalyzes the conversion of a triglyceride into a 1,2-diglyceride. Second, the predicted enzyme diglyceride lipase (coloured orange in the image) is theorized to catalyze the conversion of a 1,2-diglyceride iinto a 2-acylglycerol. Third, a 2-acylglycerol is spontaneously converted into a 1-monoglyceride. Fourth, acylhydrolase catalyzes the conversion of a 1-monoglyceride into glycerol. Fifth, glycerol kinase catalyzes the conversion of glycerol into glycerol 3-phosphate. Sixth, glycerol-3-phosphate dehydrogenase (coloured dark green in the image), localized to the mitochondrial inner membrane, catalyzes the conversion of glycerol 3-phosphate into glycerone phosphate.

References
PMID 22303259, PMID 21477884, PMID 14756771, PMID 12586344, PMID 11130712, PMID 27862469, PMID 11130713